One subsystem of Steroid hormone biosynthesis (AlexandruMihai18/Cellular-Signaling-Benchmark), a genome-scale metabolic model of an organism or community that the file does not name: 102 reactions.
The model file names no subsystems; reactions are grouped by the subsystem or pathway that their identifiers have in BiGG, VMH, KEGG or MetaCyc, so a group may be only a fragment of its pathway.

reaction | equation | compartment | EC | gene rule | PMID
rn:R08941 | Cholesterol → Cholesterol sulfate | steroid hormone biosynthesis | - | - | -
rn:R08977 | Cholesterol → Cholesterol sulfate | steroid hormone biosynthesis | - | - | -
rn:R02723 | Cholesterol → 22beta-Hydroxycholesterol | steroid hormone biosynthesis | - | - | -
rn:R04855 | 22beta-Hydroxycholesterol → 20alpha,22beta-Dihydroxycholesterol | steroid hormone biosynthesis | - | - | -
rn:R03933 | 20alpha,22beta-Dihydroxycholesterol → Pregnenolone + Isohexanal | steroid hormone biosynthesis | - | - | -
rn:R03784 | Pregnenolone → 21-Hydroxypregnenolone | steroid hormone biosynthesis | - | - | -
rn:R04163 | 21-Hydroxypregnenolone → DOC | steroid hormone biosynthesis | - | - | -
rn:R08954 | DOC → Allopregnane-21-ol-3,20-dione | steroid hormone biosynthesis | - | - | -
rn:R08955 | Allopregnane-21-ol-3,20-dione → 5-alpha-THDOC | steroid hormone biosynthesis | - | - | -
rn:R03851 | DOC → Corticosterone | steroid hormone biosynthesis | - | - | -
rn:R03262 | Corticosterone → 18-Hydroxycorticosterone | steroid hormone biosynthesis | - | - | -
rn:R03263 | 18-Hydroxycorticosterone → Aldosterone | steroid hormone biosynthesis | - | - | -
rn:R08953 | Aldosterone → Aldosterone hemiacetal | steroid hormone biosynthesis | - | - | -
rn:R03713 | Aldosterone → 11beta,21-Dihydroxy-3,20-oxo-5beta-pregnan-18-al | steroid hormone biosynthesis | - | - | -
rn:R03848 | Corticosterone → 11-Dehydrocorticosterone | steroid hormone biosynthesis | - | - | -
rn:R08994 | 11-Dehydrocorticosterone → 21-Hydroxy-5beta-pregnane-3,11,20-trione | steroid hormone biosynthesis | - | - | -
rn:R03847 | Corticosterone → 11-Dehydrocorticosterone | steroid hormone biosynthesis | - | - | -
rn:R08943 | Pregnenolone → 7alpha-Hydroxypregnenolone | steroid hormone biosynthesis | - | - | -
rn:R08942 | Pregnenolone → Pregnenolone sulfate | steroid hormone biosynthesis | - | - | -
rn:R08978 | Pregnenolone → Pregnenolone sulfate | steroid hormone biosynthesis | - | - | -
rn:R02216 | Pregnenolone ⇌ Progesterone | steroid hormone biosynthesis | - | - | -
rn:R02213 | Progesterone → DOC | steroid hormone biosynthesis | - | - | -
rn:R02214 | Progesterone → 11alpha-Hydroxyprogesterone | steroid hormone biosynthesis | - | - | -
rn:R02218 | Progesterone → 11beta-Hydroxyprogesterone | steroid hormone biosynthesis | - | - | -
rn:R03849 | 11beta-Hydroxyprogesterone → Corticosterone | steroid hormone biosynthesis | - | - | -
rn:R04852 | 11beta-Hydroxyprogesterone → 21-Deoxycortisol | steroid hormone biosynthesis | - | - | -
rn:R02838 | 21-Deoxycortisol → Cortisol | steroid hormone biosynthesis | - | - | -
rn:R02841 | Cortisol → 5beta-Pregnane-11beta,17alpha,21-triol-3,20-dione | steroid hormone biosynthesis | - | - | -
rn:R02836 | Cortisol → Cortisone | steroid hormone biosynthesis | - | - | -
rn:R02893 | Cortisone → 4,5beta-Dihydrocortisone | steroid hormone biosynthesis | - | - | -
rn:R02834 | Cortisol → Cortisone | steroid hormone biosynthesis | - | - | -
rn:R02219 | Progesterone → 5beta-Pregnane-3,20-dione | steroid hormone biosynthesis | - | - | -
rn:R02208 | Progesterone → 5alpha-Pregnane-3,20-dione | steroid hormone biosynthesis | - | - | -
rn:R08957 | 5alpha-Pregnane-3,20-dione → 3-alpha-OH DHP | steroid hormone biosynthesis | - | - | -
rn:R08959 | 3-alpha-OH DHP → Allopregnane-3alpha,20alpha-diol | steroid hormone biosynthesis | - | - | -
rn:R08958 | 5alpha-Pregnane-3,20-dione → Allopregnan-20alpha-ol-3-one | steroid hormone biosynthesis | - | - | -
rn:R08960 | Allopregnan-20alpha-ol-3-one → Allopregnane-3alpha,20alpha-diol | steroid hormone biosynthesis | - | - | -
rn:R02211 | Progesterone → 17alpha-Hydroxyprogesterone | steroid hormone biosynthesis | - | - | -
rn:R03327 | 17alpha-Hydroxypregnenolone ⇌ 17alpha-Hydroxyprogesterone | steroid hormone biosynthesis | - | - | -
rn:R03329 | 17alpha-Hydroxyprogesterone → 21-Deoxycortisol | steroid hormone biosynthesis | - | - | -
rn:R03326 | 17alpha-Hydroxyprogesterone → Cortodoxone | steroid hormone biosynthesis | - | - | -
rn:R02843 | Cortodoxone → Cortisol | steroid hormone biosynthesis | - | - | -
rn:R08518 | 17alpha-Hydroxyprogesterone → Androstenedione | steroid hormone biosynthesis | - | - | -
rn:R01838 | Testosterone ⇌ Androstenedione | steroid hormone biosynthesis | - | - | -
rn:R02725 | Androstenedione → 11beta-Hydroxyandrost-4-ene-3,17-dione | steroid hormone biosynthesis | - | - | -
rn:R04758 | 11beta-Hydroxyandrost-4-ene-3,17-dione → Adrenosterone | steroid hormone biosynthesis | - | - | -
rn:R01835 | Androstenedione → 5beta-Androstane-3,17-dione | steroid hormone biosynthesis | - | - | -
rn:R10242 | Androstenedione → Androstanedione | steroid hormone biosynthesis | - | - | -
rn:R01840 | Androstenedione → 19-Hydroxyandrostenedione | steroid hormone biosynthesis | - | - | -
rn:R04759 | 19-Hydroxyandrostenedione → 19-Oxoandrostendione | steroid hormone biosynthesis | - | - | -
rn:R02351 | 19-Oxoandrostendione → Estrone | steroid hormone biosynthesis | - | - | -
rn:R02356 | Estrone → 16alpha-Hydroxyestrone | steroid hormone biosynthesis | - | - | -
rn:R02358 | Estrone → Estrone glucuronide | steroid hormone biosynthesis | - | - | -
rn:R01833 | Androstenedione → Testololactone | steroid hormone biosynthesis | - | - | -
rn:R01842 | Androstenedione → 7alpha-Hydroxyandrostenedione | steroid hormone biosynthesis | - | - | -
rn:R04760 | 7alpha-Hydroxytestosterone ⇌ 7alpha-Hydroxyandrostenedione | steroid hormone biosynthesis | - | - | -
rn:R03325 | 17alpha-Hydroxyprogesterone → 17alpha,20alpha-Dihydroxypregn-4-en-3-one | steroid hormone biosynthesis | - | - | -
rn:R03783 | Pregnenolone → 17alpha-Hydroxypregnenolone | steroid hormone biosynthesis | - | - | -
rn:R08517 | 17alpha-Hydroxypregnenolone → DHA | steroid hormone biosynthesis | - | - | -
rn:R03405 | DHA → Dehydroepiandrosterone sulfate | steroid hormone biosynthesis | - | - | -
rn:R03404 | Dehydroepiandrosterone sulfate → DHA | steroid hormone biosynthesis | - | - | -
rn:R03408 | DHA ⇌ 16alpha-Hydroxydehydroepiandrosterone | steroid hormone biosynthesis | - | - | -
rn:R04678 | 16alpha-Hydroxydehydroepiandrosterone → 4-Androsten-16alpha-ol-3,17-dione | steroid hormone biosynthesis | - | - | -
rn:R01837 | DHA → Androstenedione | steroid hormone biosynthesis | - | - | -
rn:R08961 | DHA → 7alpha-OH-DHEA | steroid hormone biosynthesis | - | - | -
rn:R04675 | 17alpha-Hydroxypregnenolone → 17alpha,21-Dihydroxypregnenolone | steroid hormone biosynthesis | - | - | -
rn:R04849 | 17alpha,21-Dihydroxypregnenolone → Cortodoxone | steroid hormone biosynthesis | - | - | -
rn:R04850 | 17alpha,21-Dihydroxypregnenolone → 11beta,17alpha,21-Trihydroxypregnenolone | steroid hormone biosynthesis | - | - | -
rn:R02840 | 11beta,17alpha,21-Trihydroxypregnenolone → Cortisol | steroid hormone biosynthesis | - | - | -
rn:R01454 | Cholesterol → 20alpha-Hydroxycholesterol | steroid hormone biosynthesis | - | - | -
rn:R04854 | 20alpha-Hydroxycholesterol → 20alpha,22beta-Dihydroxycholesterol | steroid hormone biosynthesis | - | - | -
rn:R04853 | 20alpha-Hydroxycholesterol → 17alpha,20alpha-Dihydroxycholesterol | steroid hormone biosynthesis | - | - | -
rn:R04676 | 17alpha,20alpha-Dihydroxycholesterol → Isohexanal + 17alpha-Hydroxypregnenolone | steroid hormone biosynthesis | - | - | -
rn:R02499 | Androst-5-ene-3beta,17beta-diol → Testosterone | steroid hormone biosynthesis | - | - | -
rn:R02501 | Testosterone → 19-Hydroxytestosterone | steroid hormone biosynthesis | - | - | -
rn:R04761 | 19-Hydroxytestosterone → 19-Oxotestosterone | steroid hormone biosynthesis | - | - | -
rn:R03087 | 19-Oxotestosterone → Estradiol | steroid hormone biosynthesis | - | - | -
rn:R03089 | Estradiol → Estriol | steroid hormone biosynthesis | - | - | -
rn:R04683 | Estriol → 16-Glucuronide-estriol | steroid hormone biosynthesis | - | - | -
rn:R03086 | Estradiol → 6beta-Hydroxyestradiol-17beta | steroid hormone biosynthesis | - | - | -
rn:R03091 | Estradiol → Estradiol-17beta 3-glucuronide | steroid hormone biosynthesis | - | - | -
rn:R00535 | Estradiol → Estradiol-17beta 3-sulfate | steroid hormone biosynthesis | - | - | -
rn:R02497 | Testosterone → Androstanolone | steroid hormone biosynthesis | - | - | -
rn:R08963 | Androstanolone → Androstan-3alpha,17beta-diol | steroid hormone biosynthesis | - | - | -
rn:R02498 | Testosterone → 5beta-Dihydrotestosterone | steroid hormone biosynthesis | - | - | -
rn:R02502 | Testosterone → Testosterone glucuronide | steroid hormone biosynthesis | - | - | -
rn:R02503 | Testosterone → 7alpha-Hydroxytestosterone | steroid hormone biosynthesis | - | - | -
rn:R04840 | Tetrahydrocorticosterone → 5beta-Pregnane-3alpha,21-diol-11,20-dione | steroid hormone biosynthesis | - | - | -
rn:R04844 | 5beta-Pregnane-3alpha,21-diol-11,20-dione → 3alpha,20alpha,21-Trihydroxy-5beta-pregnane-11-one | steroid hormone biosynthesis | - | - | -
rn:R04847 | 3alpha-Hydroxy-5beta-pregnane-20-one → Diol | steroid hormone biosynthesis | - | - | -
rn:R04834 | Urocortisol → Cortol | steroid hormone biosynthesis | - | - | -
rn:R04831 | Urocortisone → Cortolone | steroid hormone biosynthesis | - | - | -
rn:R04352 | Etiocholan-3alpha-ol-17-one → Etiocholan-3alpha-ol-17-one 3-glucuronide | steroid hormone biosynthesis | - | - | -
rn:R02478 | Androsterone → Androsterone glucuronide | steroid hormone biosynthesis | - | - | -
rn:R04762 | 2-Hydroxyestrone → 2-Methoxyestrone | steroid hormone biosynthesis | - | - | -
rn:R04353 | 2-Methoxyestrone → 2-Methoxyestrone 3-glucuronide | steroid hormone biosynthesis | - | - | -
rn:R00536 | 2-Methoxyestrone → 2-Methoxyestrone 3-sulfate | steroid hormone biosynthesis | - | - | -
rn:R04764 | 2-Hydroxyestradiol-17beta → 2-Methoxyestradiol-17beta | steroid hormone biosynthesis | - | - | -
rn:R04354 | 2-Methoxyestradiol-17beta → 2-Methoxy-estradiol-17beta 3-glucuronide | steroid hormone biosynthesis | - | - | -
rn:R00537 | 2-Methoxyestradiol-17beta → 2-Methoxyestradiol-17beta 3-sulfate | steroid hormone biosynthesis | - | - | -
rn:R02350 | Estrone 3-sulfate → Estrone | steroid hormone biosynthesis | - | - | -
rn:R03980 | Estrone 3-sulfate → Estrone | steroid hormone biosynthesis | - | - | -

Subsystem: Steroid hormone biosynthesis